Salmonella typhimurium LT2 (ModelSEED/ProjectNotebooks): Fructose and mannose metabolism
Organism: Salmonella enterica subsp. enterica serovar Typhimurium str. LT2
13 reactions and 15 genes.
The model file names no subsystems; reactions are grouped by the subsystem or pathway that their identifiers have in BiGG, VMH, KEGG or MetaCyc, so a group may be only a fragment of its pathway.

1. D-Fructose 1-phosphate D-glyceraldehyde-3-phosphate-lyase (rxn01870), EC 4.1.2.13
   D-fructose-1-phosphate ⇌ D-Glyceraldehyde + Glycerone-phosphate  (cytosol)
   Genes: peg_2961

2. L-Fuculose-1-phosphate lactaldehyde-lyase (rxn01620), EC 4.1.2.17
   L-Fuculose1-phosphate ⇌ L-Lactaldehyde + Glycerone-phosphate  (cytosol)
   Genes: peg_2870

3. L-Rhamnulose-1-phosphate lactaldehyde-lyase (rxn01621), EC 4.1.2.19
   L-Rhamnulose 1-phosphate ⇌ L-Lactaldehyde + Glycerone-phosphate  (cytosol)
   Genes: peg_3899

4. ATP:D-fructose-1-phosphate 6-phosphotransferase (rxn01492), EC 2.7.1.56
   ATP + D-fructose-1-phosphate ⇌ ADP + D-fructose-1,6-bisphosphate  (cytosol)
   Genes: peg_2130

5. L-Rhamnose ketol-isomerase (rxn01761), EC 5.3.1.14
   L-Rhamnose ⇌ L-Rhamnulose  (cytosol)
   Genes: peg_3900

6. ATP:L-rhamnulose 1-phosphotransferase (rxn02161), EC 2.7.1.5
   L-Rhamnulose + ATP ⇌ L-Rhamnulose 1-phosphate + ADP  (cytosol)
   Genes: peg_3901

7. GDP-L-fucose:NADP+ 4-oxidoreductase (3,5-epimerizing) (rxn03962), EC 1.1.1.271
   GDP-L-fucose + NADP ⇌ NADPH + GDP-4-dehydro-D-rhamnose + H+  (cytosol)
   Genes: peg_2033

8. D-Mannose 6-phosphate 1,6-phosphomutase (rxn01329), EC 5.4.2.8
   D-mannose-6-phosphate ⇌ D-Mannose1-phosphate  (cytosol)
   Genes: peg_2008 or peg_2029

9. GDP:D-mannose-1-phosphate guanylyltransferase (rxn00640), EC 2.7.7.22
   GDP + D-Mannose1-phosphate ⇌ Phosphate + GDP-mannose + H+  (cytosol)
   Genes: peg_2009 or peg_2030

10. GDPmannose 4,6-hydro-lyase (rxn00642), EC 4.2.1.47
   GDP-mannose → H2O + GDP-4-dehydro-D-rhamnose  (cytosol)
   Genes: peg_2034

11. L-Fucose ketol-isomerase (rxn02263), EC 5.3.1.25, 5.3.1.3
   L-Fucose ⇌ L-Fuculose  (cytosol)
   Genes: peg_2871

12. ATP:L-fuculose 1-phosphotransferase (rxn02319), EC 2.7.1.51
   ATP + L-Fuculose ⇌ L-Fuculose1-phosphate + ADP  (cytosol)
   Genes: peg_2872

13. D-sorbitol-6-phosphate:NAD 2-oxidoreductase (rxn03886), EC 1.1.1.140
   NAD + Sorbitol 6-phosphate ⇌ NADH + D-fructose-6-phosphate + H+  (cytosol)
   Genes: peg_2733

Genes: peg_2961, peg_2130, peg_2872, peg_3900, peg_2033, peg_2008, peg_2029, peg_2871, peg_2870, peg_3899, peg_2733, peg_3901, peg_2009, peg_2030, peg_2034